One subsystem of DP (cumbof/muODE), a genome-scale metabolic model of an organism or community that the file does not name: 7 reactions and 4 genes.

- UTP + Glucose-1-phosphate <=> PPi + UDP-glucose in the cytosol. UTP:alpha-D-glucose-1-phosphate uridylyltransferase (EC 2.7.7.64, 2.7.7.9), encoded by DS996357_1_41 or DS996357_1_61.
- Glucose-1-phosphate <=> D-glucose-6-phosphate in the cytosol. alpha-D-Glucose 1-phosphate 1,6-phosphomutase (EC 5.4.2.2), encoded by DS996355_1_359 or DS996361_1_124.
- Ribose 1-phosphate <=> ribose-5-phosphate in the cytosol. D-Ribose 1,5-phosphomutase (EC 5.4.2.2), encoded by DS996355_1_359 or DS996361_1_124.
- alpha-D-Hexose 1-phosphate <=> alpha-D-Hexose 6-phosphate in the cytosol. alpha-D-Hexose 1-phosphate 1,6-phosphomutase (EC 5.4.2.2), encoded by DS996355_1_359 or DS996361_1_124.
- UTP + beta-L-Arabinose 1-phosphate <=> PPi + UDP-L-arabinose in the cytosol. UTP:beta-L-arabinose-1-phosphate uridylyltransferase (EC 2.7.7.64, 2.7.7.9), encoded by DS996357_1_41 or DS996357_1_61.
- Glucose-1-phosphate <=> beta-D-Glucose 6-phosphate in the cytosol. alpha-D-glucose 1,6-phosphomutase (EC 5.4.2.2), encoded by DS996355_1_359 or DS996361_1_124.
- Ribose 1-phosphate <=> alpha-D-Ribose 5-phosphate in the cytosol. D-Ribose 1,5-phosphomutase (EC 5.4.2.2), encoded by DS996355_1_359 or DS996361_1_124.

Genes: DS996357_1_41, DS996357_1_61, DS996355_1_359, DS996361_1_124

Subsystem: UDP-alpha-D-glucose biosynthesis I